Biosynthesis of cofactors - Microbacterium sp. CGR1
KEGG pathway mim01240
Organism: Microbacterium sp. CGR1 (Prokaryotes > Bacteria > Actinomycetota > Microbacterium)
Genes are placed on KEGG's reference pathway by orthology. The organism may not use every step.
Class: Pathway map

Riboflavin biosynthesis, plants and bacteria, GTP => riboflavin/FMN/FAD (module M00125, complete in this genome)
(1) GTP => 2,5-Diamino-6-(5-phospho-D-ribosylamino)pyrimidin-4(3H)-one. GTP + 4 H2O <=> Formate + 2,5-Diamino-6-(5-phospho-D-ribosylamino)pyrimidin-4(3H)-one + 2 Orthophosphate (R00425, EC 3.5.4.25). Catalysed by GTP cyclohydrolase II: AKG07_12140; 3,4-dihydroxy 2-butanone 4-phosphate synthase / GTP cyclohydrolase II: AKG07_00545.
(2) 2,5-Diamino-6-(5-phospho-D-ribosylamino)pyrimidin-4(3H)-one => 5-Amino-6-(5'-phosphoribosylamino)uracil. 2,5-Diamino-6-(5-phospho-D-ribosylamino)pyrimidin-4(3H)-one + H2O <=> 5-Amino-6-(5'-phosphoribosylamino)uracil + Ammonia (R03459, EC 3.5.4.26). Catalysed by diaminohydroxyphosphoribosylaminopyrimidine deaminase / 5-amino-6-(5-phosphoribosylamino)uracil reductase: AKG07_00555.
(3) 5-Amino-6-(5'-phosphoribosylamino)uracil => 5-Amino-6-(5'-phospho-D-ribitylamino)uracil. 5-Amino-6-(5'-phospho-D-ribitylamino)uracil + NADP+ <=> 5-Amino-6-(5'-phosphoribosylamino)uracil + NADPH + H+ (R03458, EC 1.1.1.193). Catalysed by diaminohydroxyphosphoribosylaminopyrimidine deaminase / 5-amino-6-(5-phosphoribosylamino)uracil reductase: AKG07_00555.
(4) 5-Amino-6-(5'-phospho-D-ribitylamino)uracil => 5-Amino-6-(1-D-ribitylamino)uracil. Reaction R07280. No gene is listed for this step.
(5) New starting compound: D-Ribulose 5-phosphate => L-3,4-Dihydroxybutan-2-one 4-phosphate. D-Ribulose 5-phosphate <=> L-3,4-Dihydroxybutan-2-one 4-phosphate + Formate (R07281, EC 4.1.99.12). Catalysed by 3,4-dihydroxy 2-butanone 4-phosphate synthase / GTP cyclohydrolase II: AKG07_00545.
(6) 5-Amino-6-(1-D-ribitylamino)uracil + L-3,4-Dihydroxybutan-2-one 4-phosphate => 6,7-Dimethyl-8-(D-ribityl)lumazine. 5-Amino-6-(1-D-ribitylamino)uracil + L-3,4-Dihydroxybutan-2-one 4-phosphate <=> 6,7-Dimethyl-8-(D-ribityl)lumazine + 2 H2O + Orthophosphate (R04457, EC 2.5.1.78). Catalysed by 6,7-dimethyl-8-ribityllumazine synthase: AKG07_00540.
(7) 6,7-Dimethyl-8-(D-ribityl)lumazine => Riboflavin. 2 6,7-Dimethyl-8-(D-ribityl)lumazine <=> Riboflavin + 5-Amino-6-(1-D-ribitylamino)uracil (R00066, EC 2.5.1.9). Catalysed by riboflavin synthase: AKG07_00550.
(8) Riboflavin => FMN. ATP + Riboflavin <=> ADP + FMN (R00549, EC 2.7.1.26). Catalysed by riboflavin kinase / FMN adenylyltransferase: AKG07_02380.
(9) FMN => FAD. ATP + FMN <=> Diphosphate + FAD (R00161, EC 2.7.7.2). Catalysed by riboflavin kinase / FMN adenylyltransferase: AKG07_02380.

Pyrimidine ribonucleotide biosynthesis, UMP => UDP/UTP,CDP/CTP (module M00052, complete in this genome)
(1) UMP <=> UDP. ATP + UMP <=> ADP + UDP (R00158, EC 2.7.4.22). Catalysed by uridylate kinase: pyrH (AKG07_03340).
(2) UDP <=> UTP. ATP + UDP <=> ADP + UTP (R00156, EC 2.7.4.6). Catalysed by nucleoside-diphosphate kinase: AKG07_05650.
(3) UTP => CTP. ATP + UTP + Ammonia <=> ADP + Orthophosphate + CTP (R00571, EC 6.3.4.2). Catalysed by CTP synthase: AKG07_06435. Alternatively: ATP + UTP + L-Glutamine + H2O <=> ADP + Orthophosphate + CTP + L-Glutamate (R00573, EC 6.3.4.2). Catalysed by CTP synthase: AKG07_06435.
(4) CTP <=> CDP. ATP + CDP <=> ADP + CTP (R00570, EC 2.7.4.6). Catalysed by nucleoside-diphosphate kinase: AKG07_05650.

NAD biosynthesis, aspartate => quinolinate => NAD (module M00115, complete in this genome)
(1) L-Aspartate => Iminoaspartate. L-Aspartate + Oxygen <=> Iminoaspartate + Hydrogen peroxide (R00481, EC 1.4.3.16). Catalysed by L-aspartate oxidase: AKG07_00970.
(2) Iminoaspartate => Quinolinate. Quinolinate + 2 H2O + Orthophosphate <=> Iminoaspartate + Glycerone phosphate (R04292, EC 2.5.1.72). Catalysed by quinolinate synthase: AKG07_00975.
(3) Quinolinate => Nicotinate D-ribonucleotide. Nicotinate D-ribonucleotide + Diphosphate + CO2 <=> Quinolinate + 5-Phospho-alpha-D-ribose 1-diphosphate (R03348, EC 2.4.2.19). Catalysed by nicotinate-nucleotide pyrophosphorylase (carboxylating): AKG07_00965.
(4) Nicotinate D-ribonucleotide => Deamino-NAD+. ATP + Nicotinate D-ribonucleotide <=> Diphosphate + Deamino-NAD+ (R03005, EC 2.7.7.18). Catalysed by nicotinate-nucleotide adenylyltransferase: AKG07_05600.
(5) Deamino-NAD+ => NAD+. ATP + Deamino-NAD+ + Ammonia <=> AMP + Diphosphate + NAD+ (R00189, EC 6.3.1.5). Catalysed by NAD+ synthase: AKG07_16320.

Coenzyme A biosynthesis, pantothenate => CoA (module M00120, complete in this genome)
(1) Pantothenate => D-4'-Phosphopantothenate. ATP + Pantothenate <=> ADP + D-4'-Phosphopantothenate (R03018, EC 2.7.1.33). Catalysed by type I pantothenate kinase: AKG07_16910.
(2) D-4'-Phosphopantothenate => (R)-4'-Phosphopantothenoyl-L-cysteine. CTP + D-4'-Phosphopantothenate + L-Cysteine <=> CMP + Diphosphate + (R)-4'-Phosphopantothenoyl-L-cysteine (R04231, EC 6.3.2.5). Catalysed by phosphopantothenoylcysteine decarboxylase / phosphopantothenate---cysteine ligase: AKG07_11345.
(3) (R)-4'-Phosphopantothenoyl-L-cysteine => Pantetheine 4'-phosphate. (R)-4'-Phosphopantothenoyl-L-cysteine <=> Pantetheine 4'-phosphate + CO2 (R03269, EC 4.1.1.36). Catalysed by phosphopantothenoylcysteine decarboxylase / phosphopantothenate---cysteine ligase: AKG07_11345.
(4) Pantetheine 4'-phosphate => Dephospho-CoA. ATP + Pantetheine 4'-phosphate <=> Diphosphate + Dephospho-CoA (R03035, EC 2.7.7.3). Catalysed by pantetheine-phosphate adenylyltransferase: AKG07_02995.
(5) Dephospho-CoA => CoA. ATP + Dephospho-CoA <=> ADP + CoA (R00130, EC 2.7.1.24). Catalysed by dephospho-CoA kinase: AKG07_05940.

Adenine ribonucleotide biosynthesis, IMP => ADP,ATP (module M00049, complete in this genome)
(1) IMP => N6-(1,2-Dicarboxyethyl)-AMP. GTP + IMP + L-Aspartate <=> GDP + Orthophosphate + N6-(1,2-Dicarboxyethyl)-AMP (R01135, EC 6.3.4.4). Catalysed by adenylosuccinate synthase: AKG07_13195.
(2) N6-(1,2-Dicarboxyethyl)-AMP => AMP. N6-(1,2-Dicarboxyethyl)-AMP <=> Fumarate + AMP (R01083, EC 4.3.2.2). Catalysed by adenylosuccinate lyase: AKG07_12105.
(3) AMP => ADP. ATP + AMP <=> 2 ADP (R00127, EC 2.7.4.3). Catalysed by adenylate kinase: AKG07_08505.
(4) ADP => ATP. ATP + NDP <=> ADP + Nucleoside triphosphate (R00331, EC 2.7.4.6). Catalysed by nucleoside-diphosphate kinase: AKG07_05650.

Lipoic acid biosynthesis, plants and bacteria, octanoyl-ACP => dihydrolipoyl-E2/H (module M00881, complete in this genome)
(1) Octanoyl-[acp] => [Lipoyl-carrier protein E2]-N6-octanoyl-L-lysine. Octanoyl-[acp] + Lipoyl-carrier protein E2 <=> [Lipoyl-carrier protein E2]-N6-octanoyl-L-lysine + Acyl-carrier protein (R12427, EC 2.3.1.181). Catalysed by lipoyl(octanoyl) transferase: AKG07_03065.
(2) [Lipoyl-carrier protein E2]-N6-octanoyl-L-lysine => Enzyme N6-(dihydrolipoyl)lysine. [Lipoyl-carrier protein E2]-N6-octanoyl-L-lysine + [Fe-S] cluster scaffold protein carrying a [4Fe-4S]2+ cluster + 2 S-Adenosyl-L-methionine + 2 Reduced [2Fe-2S] ferredoxin + 8 H+ <=> Enzyme N6-(dihydrolipoyl)lysine + [Fe-S] cluster scaffold protein + 2 Hydrogen sulfide + 4 Fe2+ + 2 L-Methionine + 2 5'-Deoxyadenosine + 2 Oxidized [2Fe-2S] ferredoxin (R12423, EC 2.8.1.8). Catalysed by lipoyl synthase: AKG07_03060.
(3) From the substrate of step 1: Octanoyl-[acp] => [Glycine cleavage system H]-N6-octanoyl-L-lysine. Octanoyl-[acp] + Glycine cleavage system H <=> [Glycine cleavage system H]-N6-octanoyl-L-lysine + Acyl-carrier protein (R12428, EC 2.3.1.181). Catalysed by lipoyl(octanoyl) transferase: AKG07_03065.
(4) [Glycine cleavage system H]-N6-octanoyl-L-lysine => Dihydrolipoylprotein. [Glycine cleavage system H]-N6-octanoyl-L-lysine + [Fe-S] cluster scaffold protein carrying a [4Fe-4S]2+ cluster + 2 S-Adenosyl-L-methionine + 2 Reduced [2Fe-2S] ferredoxin + 8 H+ <=> Dihydrolipoylprotein + [Fe-S] cluster scaffold protein + 2 Hydrogen sulfide + 4 Fe2+ + 2 L-Methionine + 2 5'-Deoxyadenosine + 2 Oxidized [2Fe-2S] ferredoxin (R12424, EC 2.8.1.8). Catalysed by lipoyl synthase: AKG07_03060.

Heme biosynthesis, plants and bacteria, glutamate => heme (module M00121, partly present)
(1) L-Glutamate => L-Glutamyl-tRNA(Glu). tRNA(Glu) + L-Glutamate + ATP <=> L-Glutamyl-tRNA(Glu) + Diphosphate + AMP (R05578, EC 6.1.1.17). Catalysed by glutamyl-tRNA synthetase: AKG07_02850.
(2) L-Glutamyl-tRNA(Glu) => (S)-4-Amino-5-oxopentanoate. L-Glutamyl-tRNA(Glu) + NADPH + H+ <=> (S)-4-Amino-5-oxopentanoate + tRNA(Glu) + NADP+ (R04109, EC 1.2.1.70). Catalysed by glutamyl-tRNA reductase: AKG07_11140.
(3) (S)-4-Amino-5-oxopentanoate => 5-Aminolevulinate. 5-Aminolevulinate <=> (S)-4-Amino-5-oxopentanoate (R02272, EC 5.4.3.8). Catalysed by glutamate-1-semialdehyde 2,1-aminomutase: AKG07_11085.
(4) 5-Aminolevulinate => Porphobilinogen. 2 5-Aminolevulinate <=> Porphobilinogen + 2 H2O (R00036, EC 4.2.1.24). Catalysed by porphobilinogen synthase: AKG07_11090.
(5) Porphobilinogen => Hydroxymethylbilane. 4 Porphobilinogen + H2O <=> Hydroxymethylbilane + 4 Ammonia (R00084, EC 2.5.1.61). Catalysed by hydroxymethylbilane synthase: AKG07_11100.
(6) Hydroxymethylbilane => Uroporphyrinogen III. Hydroxymethylbilane <=> Uroporphyrinogen III + H2O (R03165, EC 4.2.1.75). Catalysed by uroporphyrinogen-III synthase: AKG07_04130, AKG07_11095.
(7) Uroporphyrinogen III => Coproporphyrinogen III. Uroporphyrinogen III <=> Coproporphyrinogen III + 4 CO2 (R03197, EC 4.1.1.37). Catalysed by uroporphyrinogen decarboxylase: AKG07_11135.
(8) Coproporphyrinogen III => Protoporphyrinogen IX. Reaction R03220 or R06895. No gene is listed for this step.
(9) Protoporphyrinogen IX => Protoporphyrin. Protoporphyrinogen IX + 3 Oxygen <=> Protoporphyrin + 3 Hydrogen peroxide (R03222, EC 1.3.3.4). Catalysed by protoporphyrinogen/coproporphyrinogen III oxidase: AKG07_11125.
(10) Protoporphyrin => Heme. Protoporphyrin + Fe2+ <=> Heme + 2 H+ (R00310, EC 4.98.1.1). Catalysed by protoporphyrin/coproporphyrin ferrochelatase: AKG07_03550.

Heme biosynthesis, bacteria, glutamyl-tRNA => coproporphyrin III => heme (module M00926, partly present)
(1) L-Glutamyl-tRNA(Glu) => (S)-4-Amino-5-oxopentanoate. Reaction R04109 (AKG07_11140), as in step 2 of module M00121.
(2) (S)-4-Amino-5-oxopentanoate => 5-Aminolevulinate. Reaction R02272 (AKG07_11085), as in step 3 of module M00121.
(3) 5-Aminolevulinate => Porphobilinogen. Reaction R00036 (AKG07_11090), as in step 4 of module M00121.
(4) Porphobilinogen => Hydroxymethylbilane. Reaction R00084 (AKG07_11100), as in step 5 of module M00121.
(5) Hydroxymethylbilane => Uroporphyrinogen III. Reaction R03165 (AKG07_04130, AKG07_11095), as in step 6 of module M00121.
(6) Uroporphyrinogen III => Coproporphyrinogen III. Reaction R03197 (AKG07_11135), as in step 7 of module M00121.
(7) Coproporphyrinogen III => Coproporphyrin III. Coproporphyrinogen III + 3 Oxygen <=> Coproporphyrin III + 3 Hydrogen peroxide (R04178, EC 1.3.3.15). Catalysed by protoporphyrinogen/coproporphyrinogen III oxidase: AKG07_11125.
(8) Coproporphyrin III => Fe-coproporphyrin III. Fe-coproporphyrin III + 2 H+ <=> Coproporphyrin III + Fe2+ (R11329, EC 4.99.1.9). Catalysed by protoporphyrin/coproporphyrin ferrochelatase: AKG07_03550.
(9) Fe-coproporphyrin III => Heme. Reaction R11522. No gene is listed for this step.

Menaquinone biosynthesis, chorismate (+ polyprenyl-PP) => menaquinol (module M00116, partly present)
(1) Chorismate <=> Isochorismate (R01717, EC 5.4.4.2). Catalysed by menaquinone-specific isochorismate synthase: AKG07_08900.
(2) Isochorismate => 2-Succinyl-5-enolpyruvyl-6-hydroxy-3-cyclohexene-1-carboxylate. Isochorismate + 2-Oxoglutarate <=> 2-Succinyl-5-enolpyruvyl-6-hydroxy-3-cyclohexene-1-carboxylate + CO2 (R08165, EC 2.2.1.9). Catalysed by 2-succinyl-5-enolpyruvyl-6-hydroxy-3-cyclohexene-1-carboxylate synthase: AKG07_08910.
(3) 2-Succinyl-5-enolpyruvyl-6-hydroxy-3-cyclohexene-1-carboxylate => (1R,6R)-6-Hydroxy-2-succinylcyclohexa-2,4-diene-1-carboxylate. Reaction R08166. No gene is listed for this step.
(4) (1R,6R)-6-Hydroxy-2-succinylcyclohexa-2,4-diene-1-carboxylate => 2-Succinylbenzoate. 2-Succinylbenzoate + H2O <=> (1R,6R)-6-Hydroxy-2-succinylcyclohexa-2,4-diene-1-carboxylate (R04031, EC 4.2.1.113). Catalysed by o-succinylbenzoate synthase: AKG07_16540.
(5) 2-Succinylbenzoate => 2-Succinylbenzoyl-CoA. ATP + 2-Succinylbenzoate + CoA <=> AMP + Diphosphate + 2-Succinylbenzoyl-CoA (R04030, EC 6.2.1.26). Catalysed by o-succinylbenzoate---CoA ligase: AKG07_16565.
(6) 2-Succinylbenzoyl-CoA => 1,4-Dihydroxy-2-naphthoyl-CoA. 2-Succinylbenzoyl-CoA <=> 1,4-Dihydroxy-2-naphthoyl-CoA + H2O (R07263, EC 4.1.3.36). Catalysed by naphthoate synthase: AKG07_16560.
(7) 1,4-Dihydroxy-2-naphthoyl-CoA => 1,4-Dihydroxy-2-naphthoate. Reaction R07262. No gene is listed for this step.
(8) 1,4-Dihydroxy-2-naphthoate + all-trans-Polyprenyl diphosphate => Demethylmenaquinol. all-trans-Polyprenyl diphosphate + 1,4-Dihydroxy-2-naphthoate <=> Demethylmenaquinol + Diphosphate + CO2 (R10757, EC 2.5.1.74). Catalysed by 1,4-dihydroxy-2-naphthoate polyprenyltransferase: AKG07_09020.
(9) Demethylmenaquinol => Menaquinol. Demethylmenaquinol + S-Adenosyl-L-methionine <=> Menaquinol + S-Adenosyl-L-homocysteine (R09736, EC 2.1.1.163). Catalysed by demethylmenaquinone methyltransferase / 2-methoxy-6-polyprenyl-1,4-benzoquinol methylase: AKG07_08890.

Tetrahydrofolate biosynthesis, mediated by ribA and trpF, GTP => THF (module M00840, partly present)
(1) GTP => 2,5-Diamino-6-(5-phospho-D-ribosylamino)pyrimidin-4(3H)-one. Reaction R00425 (AKG07_12140, AKG07_00545), as in step 1 of module M00125.
(2) 2,5-Diamino-6-(5-phospho-D-ribosylamino)pyrimidin-4(3H)-one => Dihydroneopterin phosphate. Reaction R11072. No gene is listed for this step.
(3) Dihydroneopterin phosphate => 7,8-Dihydroneopterin. Reaction R04621. No gene is listed for this step.
(4) 7,8-Dihydroneopterin => 6-(Hydroxymethyl)-7,8-dihydropterin. 7,8-Dihydroneopterin <=> Glycolaldehyde + 6-(Hydroxymethyl)-7,8-dihydropterin (R03504, EC 4.1.2.25). Catalysed by 7,8-dihydroneopterin aldolase/epimerase/oxygenase: AKG07_15655.
(5) 6-(Hydroxymethyl)-7,8-dihydropterin => 6-Hydroxymethyl-7,8-dihydropterin diphosphate. ATP + 6-(Hydroxymethyl)-7,8-dihydropterin <=> AMP + 6-Hydroxymethyl-7,8-dihydropterin diphosphate (R03503, EC 2.7.6.3). Catalysed by 2-amino-4-hydroxy-6-hydroxymethyldihydropteridine diphosphokinase: AKG07_15660.
(6) From the product of step 4: 6-(Hydroxymethyl)-7,8-dihydropterin => Dihydropteroate. 6-(Hydroxymethyl)-7,8-dihydropterin + 4-Aminobenzoate <=> Dihydropteroate + H2O (R03066, EC 2.5.1.15). Catalysed by dihydropteroate synthase: AKG07_15650.
(7) From the product of step 5: 6-Hydroxymethyl-7,8-dihydropterin diphosphate => Dihydropteroate. 6-Hydroxymethyl-7,8-dihydropterin diphosphate + 4-Aminobenzoate <=> Diphosphate + Dihydropteroate (R03067, EC 2.5.1.15). Catalysed by dihydropteroate synthase: AKG07_15650.
(8) Dihydropteroate => Dihydrofolate. ATP + Dihydropteroate + L-Glutamate <=> ADP + Orthophosphate + Dihydrofolate (R02237, EC 6.3.2.12, 6.3.2.17). Catalysed by dihydrofolate synthase / folylpolyglutamate synthase: AKG07_05660.
(9) Dihydrofolate <=> Tetrahydrofolate. Tetrahydrofolate + NAD+ <=> Dihydrofolate + NADH + H+ (R00936, EC 1.5.1.3). Catalysed by dihydrofolate reductase: AKG07_02575. Alternatively: Tetrahydrofolate + NADP+ <=> Dihydrofolate + NADPH + H+ (R00939, EC 1.5.1.3). Catalysed by dihydrofolate reductase: AKG07_02575.

De novo pyrimidine biosynthesis, glutamine (+ PRPP) => UMP (module M00051, partly present)
(1) L-Glutamine => Carbamoyl phosphate. 2 ATP + L-Glutamine + HCO3- + H2O <=> 2 ADP + Orthophosphate + L-Glutamate + Carbamoyl phosphate (R00575, EC 6.3.5.5). Catalysed by carbamoyl-phosphate synthase large subunit: carB (AKG07_04015), AKG07_17020; carbamoyl-phosphate synthase small subunit: AKG07_04020.
(2) Carbamoyl phosphate => N-Carbamoyl-L-aspartate. Carbamoyl phosphate + L-Aspartate <=> Orthophosphate + N-Carbamoyl-L-aspartate (R01397, EC 2.1.3.2). Catalysed by aspartate carbamoyltransferase catalytic subunit: AKG07_04035.
(3) N-Carbamoyl-L-aspartate => (S)-Dihydroorotate. (S)-Dihydroorotate + H2O <=> N-Carbamoyl-L-aspartate (R01993, EC 3.5.2.3). Catalysed by dihydroorotase: AKG07_04030.
(4) (S)-Dihydroorotate => Orotate. (S)-Dihydroorotate + Quinone <=> Orotate + Hydroquinone (R01868, EC 1.3.5.2). Catalysed by dihydroorotate dehydrogenase: AKG07_06060.
(5) Orotate + 5-Phospho-alpha-D-ribose 1-diphosphate => Orotidine 5'-phosphate. Orotidine 5'-phosphate + Diphosphate <=> Orotate + 5-Phospho-alpha-D-ribose 1-diphosphate (R01870, EC 2.4.2.10). Catalysed by orotate phosphoribosyltransferase: AKG07_11260.
(6) Orotidine 5'-phosphate => UMP. Orotidine 5'-phosphate <=> UMP + CO2 (R00965, EC 4.1.1.23). Catalysed by orotidine-5'-phosphate decarboxylase: AKG07_04010.

NAD biosynthesis, tryptophan => quinolinate => NAD (module M00912, partly present)
(1) L-Tryptophan => L-Formylkynurenine. L-Tryptophan + Oxygen <=> L-Formylkynurenine (R00678, EC 1.13.11.11). Catalysed by tryptophan 2,3-dioxygenase: AKG07_09285.
(2) L-Formylkynurenine => L-Kynurenine. Reaction R01959. No gene is listed for this step.
(3) L-Kynurenine => 3-Hydroxy-L-kynurenine. Reaction R01960. No gene is listed for this step.
(4) 3-Hydroxy-L-kynurenine => 3-Hydroxyanthranilate. 3-Hydroxy-L-kynurenine + H2O <=> 3-Hydroxyanthranilate + L-Alanine (R02668, EC 3.7.1.3). Catalysed by kynureninase: AKG07_09295.
(5) 3-Hydroxyanthranilate => 2-Amino-3-carboxymuconate semialdehyde. Reaction R02665. No gene is listed for this step.
(6) 2-Amino-3-carboxymuconate semialdehyde => Quinolinate. Quinolinate + H2O <=> 2-Amino-3-carboxymuconate semialdehyde (R04293). Non-enzymatic.
(7) Quinolinate => Nicotinate D-ribonucleotide. Reaction R03348 (AKG07_00965), as in step 3 of module M00115.
(8) Nicotinate D-ribonucleotide => Deamino-NAD+. Reaction R03005 (AKG07_05600), as in step 4 of module M00115.
(9) Deamino-NAD+ => NAD+. Reaction R00189 (AKG07_16320), as in step 5 of module M00115.

Molybdenum cofactor biosynthesis, GTP => molybdenum cofactor (module M00880, partly present)
(1) GTP => (8S)-3',8-Cyclo-7,8-dihydroguanosine 5'-triphosphate. GTP + S-Adenosyl-L-methionine + Reduced acceptor <=> (8S)-3',8-Cyclo-7,8-dihydroguanosine 5'-triphosphate + 5'-Deoxyadenosine + L-Methionine + Acceptor (R09394, EC 4.1.99.22). Catalysed by GTP 3',8-cyclase: AKG07_14745.
(2) (8S)-3',8-Cyclo-7,8-dihydroguanosine 5'-triphosphate => Precursor Z. (8S)-3',8-Cyclo-7,8-dihydroguanosine 5'-triphosphate + H2O <=> Precursor Z + Diphosphate (R11372, EC 4.6.1.17). Catalysed by cyclic pyranopterin monophosphate synthase: AKG07_14710.
(3) Precursor Z => Molybdopterin. Precursor Z + 2 Thiocarboxy-[sulfur-carrier protein] <=> Molybdopterin + 2 Sulfur-carrier protein (R09395, EC 2.8.1.12). Catalysed by molybdopterin synthase catalytic subunit: AKG07_14700.
(4) Molybdopterin => Adenylated molybdopterin. Reaction R09726. No gene is listed for this step.
(5) Adenylated molybdopterin => Molybdoenzyme molybdenum cofactor. Adenylated molybdopterin + Molybdate <=> Molybdoenzyme molybdenum cofactor + AMP + H2O (R09735, EC 2.10.1.1). Catalysed by molybdopterin molybdotransferase: AKG07_10110, AKG07_14715.

C1-unit interconversion, prokaryotes (module M00140, partly present)
(1) Tetrahydrofolate => 5,10-Methylenetetrahydrofolate. 5,10-Methylenetetrahydrofolate + Glycine + H2O <=> Tetrahydrofolate + L-Serine (R00945, EC 2.1.2.1). Catalysed by glycine hydroxymethyltransferase: AKG07_00070.
(2) 5,10-Methylenetetrahydrofolate <=> 5,10-Methenyltetrahydrofolate. 5,10-Methylenetetrahydrofolate + NADP+ <=> 5,10-Methenyltetrahydrofolate + NADPH (R01220, EC 1.5.1.5). Catalysed by methylenetetrahydrofolate dehydrogenase (NADP+) / methenyltetrahydrofolate cyclohydrolase: AKG07_00075.
(3) 5,10-Methenyltetrahydrofolate <=> 10-Formyltetrahydrofolate. 5,10-Methenyltetrahydrofolate + H2O <=> 10-Formyltetrahydrofolate + H+ (R01655, EC 3.5.4.9). Catalysed by methylenetetrahydrofolate dehydrogenase (NADP+) / methenyltetrahydrofolate cyclohydrolase: AKG07_00075.
(4) 10-Formyltetrahydrofolate => Tetrahydrofolate. Reaction R00943. No gene is listed for this step.

Pantothenate biosynthesis, valine/L-aspartate => pantothenate (module M00119, partly present)
(1) L-Valine <=> 3-Methyl-2-oxobutanoic acid. L-Valine + 2-Oxoglutarate <=> 3-Methyl-2-oxobutanoic acid + L-Glutamate (R01214, EC 2.6.1.42). Catalysed by branched-chain amino acid aminotransferase: AKG07_02825.
(2) 3-Methyl-2-oxobutanoic acid => 2-Dehydropantoate. 5,10-Methylenetetrahydrofolate + 3-Methyl-2-oxobutanoic acid + H2O <=> Tetrahydrofolate + 2-Dehydropantoate (R01226, EC 2.1.2.11). Catalysed by 3-methyl-2-oxobutanoate hydroxymethyltransferase: AKG07_13835.
(3) 2-Dehydropantoate => (R)-Pantoate. Reaction R02472. No gene is listed for this step.
(4) New starting compound: L-Aspartate => beta-Alanine. Reaction R00489. No gene is listed for this step.
(5) (R)-Pantoate + beta-Alanine => Pantothenate. ATP + (R)-Pantoate + beta-Alanine <=> AMP + Diphosphate + Pantothenate (R02473, EC 6.3.2.1). Catalysed by pantoate--beta-alanine ligase: AKG07_13830.

Further reactions
- Uroporphyrinogen III => Precorrin 2. 2 S-Adenosyl-L-methionine + Uroporphyrinogen III <=> 2 S-Adenosyl-L-homocysteine + Precorrin 2 (R03194, EC 2.1.1.107). Catalysed by uroporphyrin-III C-methyltransferase: AKG07_04135.
- Malonyl-[acp] methyl ester => 3-Ketoglutaryl-[acp] methyl ester. Malonyl-[acp] methyl ester + Malonyl-[acyl-carrier protein] <=> 3-Ketoglutaryl-[acp] methyl ester + CO2 + Acyl-carrier protein (R10115, EC 2.3.1.179). Catalysed by 3-oxoacyl-[acyl-carrier-protein] synthase II: AKG07_05070.
- 3-Ketoglutaryl-[acp] methyl ester => 3-Hydroxyglutaryl-[acp] methyl ester. 3-Ketoglutaryl-[acp] methyl ester + NADPH + H+ <=> 3-Hydroxyglutaryl-[acp] methyl ester + NADP+ (R10116, EC 1.1.1.100). Catalysed by 3-oxoacyl-[acyl-carrier protein] reductase: AKG07_00575, AKG07_05140, AKG07_13865.
- Glutaryl-[acp] methyl ester => 3-Ketopimeloyl-[acp] methyl ester. Glutaryl-[acp] methyl ester + Malonyl-[acyl-carrier protein] <=> 3-Ketopimeloyl-[acp] methyl ester + CO2 + Acyl-carrier protein (R10119, EC 2.3.1.179). Catalysed by 3-oxoacyl-[acyl-carrier-protein] synthase II: AKG07_05070.
- 3-Ketopimeloyl-[acp] methyl ester => 3-Hydroxypimeloyl-[acp] methyl ester. 3-Ketopimeloyl-[acp] methyl ester + NADPH + H+ <=> 3-Hydroxypimeloyl-[acp] methyl ester + NADP+ (R10120, EC 1.1.1.100). Catalysed by 3-oxoacyl-[acyl-carrier protein] reductase: AKG07_00575, AKG07_05140, AKG07_13865.
- 4-Amino-2-methyl-5-(phosphooxymethyl)pyrimidine => 4-Amino-5-hydroxymethyl-2-methylpyrimidine diphosphate. ATP + 4-Amino-2-methyl-5-(phosphooxymethyl)pyrimidine <=> ADP + 4-Amino-5-hydroxymethyl-2-methylpyrimidine diphosphate (R04509, EC 2.7.4.7). Catalysed by hydroxymethylpyrimidine kinase / phosphomethylpyrimidine kinase / thiamine-phosphate diphosphorylase: AKG07_06545.
- 4-Amino-5-hydroxymethyl-2-methylpyrimidine diphosphate + 2-(2-Carboxy-4-methylthiazol-5-yl)ethyl phosphate => Thiamin monophosphate. 4-Amino-5-hydroxymethyl-2-methylpyrimidine diphosphate + 2-(2-Carboxy-4-methylthiazol-5-yl)ethyl phosphate <=> Thiamin monophosphate + Diphosphate + CO2 (R10712, EC 2.5.1.3). Catalysed by hydroxymethylpyrimidine kinase / phosphomethylpyrimidine kinase / thiamine-phosphate diphosphorylase: AKG07_06545.
- Thiamin monophosphate => Thiamin diphosphate. ATP + Thiamin monophosphate <=> ADP + Thiamin diphosphate (R00617, EC 2.7.4.16). Catalysed by thiamine-monophosphate kinase: AKG07_02980.
- 2-Methoxy-6-all-trans-polyprenyl-1,4-benzoquinol => 5-Methoxy-2-methyl-3-(all-trans-polyprenyl)benzene-1,4-diol. S-Adenosyl-L-methionine + 2-Methoxy-6-all-trans-polyprenyl-1,4-benzoquinol <=> S-Adenosyl-L-homocysteine + 5-Methoxy-2-methyl-3-(all-trans-polyprenyl)benzene-1,4-diol (R09737, EC 2.1.1.201). Catalysed by demethylmenaquinone methyltransferase / 2-methoxy-6-polyprenyl-1,4-benzoquinol methylase: AKG07_08890.
- D-Fructose 6-phosphate => D-Mannose 6-phosphate. D-Mannose 6-phosphate <=> D-Fructose 6-phosphate (R00772, EC 5.3.1.8). Catalysed by mannose-6-phosphate isomerase: AKG07_01520, AKG07_17125.
- D-Glucose 1-phosphate => UDP-glucose. UTP + D-Glucose 1-phosphate <=> Diphosphate + UDP-glucose (R00289, EC 2.7.7.9). Catalysed by UTP--glucose-1-phosphate uridylyltransferase: AKG07_07525.
- UDP-glucose => UDP-glucuronate. UDP-glucose + H2O + 2 NAD+ <=> UDP-glucuronate + 2 NADH + 2 H+ (R00286, EC 1.1.1.22). Catalysed by UDPglucose 6-dehydrogenase: AKG07_08675.
- 2-Oxo-3-hydroxy-4-phosphobutanoate <=> O-Phospho-4-hydroxy-L-threonine. O-Phospho-4-hydroxy-L-threonine + 2-Oxoglutarate <=> 2-Oxo-3-hydroxy-4-phosphobutanoate + L-Glutamate (R05085, EC 2.6.1.52). Catalysed by phosphoserine aminotransferase: AKG07_07650.
- Pyridoxine phosphate => Pyridoxal phosphate. Pyridoxine phosphate + Oxygen <=> Hydrogen peroxide + Pyridoxal phosphate (R00278, EC 1.4.3.5). Catalysed by pyridoxamine 5'-phosphate oxidase: AKG07_05175.
- (2R)-O-Phospho-3-sulfolactate => (2R)-3-Sulfolactate. (2R)-O-Phospho-3-sulfolactate + H2O <=> (2R)-3-Sulfolactate + Orthophosphate (R05789, EC 3.1.3.71). Catalysed by 2-phosphosulfolactate phosphatase: AKG07_16595.
- 3-Aminopropanal => beta-Alanine. 3-Aminopropanal + NAD+ + H2O <=> beta-Alanine + NADH + H+ (R00904, EC 1.2.1.3). Catalysed by aldehyde dehydrogenase (NAD+): AKG07_05785.
- D-Ribose 5-phosphate + D-Glyceraldehyde 3-phosphate + L-Glutamine => Pyridoxal phosphate. D-Ribose 5-phosphate + D-Glyceraldehyde 3-phosphate + L-Glutamine <=> Pyridoxal phosphate + L-Glutamate + 3 H2O + Orthophosphate (R10089, EC 4.3.3.6). Catalysed by pyridoxal 5'-phosphate synthase pdxS subunit: AKG07_04225; pyridoxal 5'-phosphate synthase pdxT subunit: AKG07_04220.
- Chorismate => 4-Amino-4-deoxychorismate. Chorismate + L-Glutamine <=> 4-Amino-4-deoxychorismate + L-Glutamate (R01716, EC 2.6.1.85). Catalysed by para-aminobenzoate synthetase component II: AKG07_12790; para-aminobenzoate synthetase component I: AKG07_05525.
- 4-Amino-4-deoxychorismate => 4-Aminobenzoate. 4-Amino-4-deoxychorismate <=> 4-Aminobenzoate + Pyruvate (R05553, EC 4.1.3.38). Catalysed by 4-amino-4-deoxychorismate lyase: AKG07_07925.
- Phylloquinone => Phylloquinol. Phylloquinone + NADH + H+ <=> Phylloquinol + NAD+ (R03816, EC 1.6.5.2). Catalysed by NAD(P)H dehydrogenase (quinone): AKG07_10985, AKG07_13135; NAD(P)H dehydrogenase (quinone): AKG07_16860.
- Heme => Heme O. Heme + H2O + trans,trans-Farnesyl diphosphate <=> Heme O + Diphosphate (R07411, EC 2.5.1.141). Catalysed by heme o synthase: AKG07_05270.
- Heme O => Heme A. Heme O + H2O + 2 Acceptor <=> Heme A + 2 Reduced acceptor (R07412, EC 1.17.99.9). Catalysed by heme a synthase: AKG07_05260.
- GTP => 7,8-Dihydroneopterin 3'-triphosphate. GTP + H2O <=> 7,8-Dihydroneopterin 3'-triphosphate + Formate (R00424, EC 3.5.4.16). Catalysed by GTP cyclohydrolase IA: AKG07_15645.
- 4-Methyl-5-(2-phosphooxyethyl)thiazole + 4-Amino-5-hydroxymethyl-2-methylpyrimidine diphosphate => Thiamin monophosphate. 4-Amino-5-hydroxymethyl-2-methylpyrimidine diphosphate + 4-Methyl-5-(2-phosphooxyethyl)thiazole <=> Diphosphate + Thiamin monophosphate (R03223, EC 2.5.1.3). Catalysed by hydroxymethylpyrimidine kinase / phosphomethylpyrimidine kinase / thiamine-phosphate diphosphorylase: AKG07_06545.
- Menaquinone => Menaquinol. Menaquinone + H+ + NADH <=> Menaquinol + NAD+ (R02964, EC 1.6.5.2). Catalysed by NAD(P)H dehydrogenase (quinone): AKG07_10985, AKG07_13135; NAD(P)H dehydrogenase (quinone): AKG07_16860.
- NAD+ => NADP+. ATP + NAD+ <=> ADP + NADP+ (R00104, EC 2.7.1.23). Catalysed by NAD+ kinase: AKG07_06445.
- Dihydrofolate <=> Folate. Dihydrofolate + NAD+ <=> Folate + NADH + H+ (R02235, EC 1.5.1.3). Catalysed by dihydrofolate reductase: AKG07_02575.
- Folate => Tetrahydrofolate. Tetrahydrofolate + 2 NAD+ <=> Folate + 2 NADH + 2 H+ (R00937, EC 1.5.1.3). Catalysed by dihydrofolate reductase: AKG07_02575.
- Tetrahydrofolate <=> THF-L-glutamate. ATP + Tetrahydrofolate + L-Glutamate <=> ADP + Orthophosphate + THF-L-glutamate (R00942, EC 6.3.2.17). Catalysed by dihydrofolate synthase / folylpolyglutamate synthase: AKG07_05660.
- Folate => Tetrahydrofolate. Tetrahydrofolate + 2 NADP+ <=> Folate + 2 NADPH + 2 H+ (R00940, EC 1.5.1.3). Catalysed by dihydrofolate reductase: AKG07_02575.
- Dihydrofolate <=> Folate. Dihydrofolate + NADP+ <=> Folate + NADPH + H+ (R02236, EC 1.5.1.3). Catalysed by dihydrofolate reductase: AKG07_02575.
- 4-Amino-5-hydroxymethyl-2-methylpyrimidine => 4-Amino-2-methyl-5-(phosphooxymethyl)pyrimidine. ATP + 4-Amino-5-hydroxymethyl-2-methylpyrimidine <=> ADP + 4-Amino-2-methyl-5-(phosphooxymethyl)pyrimidine (R03471, EC 2.7.1.49). Catalysed by hydroxymethylpyrimidine kinase / phosphomethylpyrimidine kinase / thiamine-phosphate diphosphorylase: AKG07_06545.
- 5-(2-Hydroxyethyl)-4-methylthiazole => 4-Methyl-5-(2-phosphooxyethyl)thiazole. ATP + 5-(2-Hydroxyethyl)-4-methylthiazole <=> ADP + 4-Methyl-5-(2-phosphooxyethyl)thiazole (R04448, EC 2.7.1.50). Catalysed by hydroxyethylthiazole kinase: AKG07_06550.
- Enzyme N6-(dihydrolipoyl)lysine <=> Enzyme N6-(lipoyl)lysine. Enzyme N6-(dihydrolipoyl)lysine + NAD+ <=> Enzyme N6-(lipoyl)lysine + NADH + H+ (R07618, EC 1.8.1.4). Catalysed by dihydrolipoyl dehydrogenase: AKG07_04475, AKG07_06270.
- Pyridoxal <=> Pyridoxal phosphate. ATP + Pyridoxal <=> ADP + Pyridoxal phosphate (R00174, EC 2.7.1.35). Catalysed by pyridoxine kinase: AKG07_04235.
- L-Methionine => S-Adenosyl-L-methionine. Orthophosphate + Diphosphate + S-Adenosyl-L-methionine <=> ATP + L-Methionine + H2O (R00177, EC 2.5.1.6). Catalysed by S-adenosylmethionine synthetase: AKG07_03995.
- Nicotinamide => Nicotinate. Nicotinamide + H2O <=> Nicotinate + Ammonia (R01268, EC 3.5.1.19). Catalysed by nicotinamidase/pyrazinamidase: AKG07_07980.
- Nicotinate => Nicotinate D-ribonucleotide. Nicotinate D-ribonucleotide + Diphosphate + ADP + Orthophosphate <=> Nicotinate + 5-Phospho-alpha-D-ribose 1-diphosphate + ATP + H2O + H+ (R01724, EC 6.3.4.21). Catalysed by nicotinate phosphoribosyltransferase: AKG07_06800.
- Pyridoxine <=> Pyridoxine phosphate. ATP + Pyridoxine <=> ADP + Pyridoxine phosphate (R01909, EC 2.7.1.35). Catalysed by pyridoxine kinase: AKG07_04235.
- L-Cysteine => [Enzyme]-S-sulfanylcysteine. [Enzyme]-cysteine + L-Cysteine <=> [Enzyme]-S-sulfanylcysteine + L-Alanine (R07460, EC 2.8.1.7). Catalysed by cysteine desulfurase: AKG07_00960, AKG07_03400.
- Octanoic acid => [Lipoyl-carrier protein E2]-N6-octanoyl-L-lysine. ATP + Octanoic acid + Lipoyl-carrier protein E2 <=> [Lipoyl-carrier protein E2]-N6-octanoyl-L-lysine + AMP + Diphosphate (R12429, EC 6.3.1.20). Catalysed by lipoate---protein ligase: AKG07_10285.
- 7,8-Dihydrobiopterin => Tetrahydrobiopterin. Tetrahydrobiopterin + NADP+ <=> 7,8-Dihydrobiopterin + NADPH + H+ (R11765, EC 1.5.1.3). Catalysed by dihydrofolate reductase: AKG07_02575.
- THF-polyglutamate <=> THF-polyglutamate. ATP + THF-polyglutamate(n) + L-Glutamate <=> ADP + Orthophosphate + THF-polyglutamate(n+1) (R04241, EC 6.3.2.17). Catalysed by dihydrofolate synthase / folylpolyglutamate synthase: AKG07_05660.

Modules complete in this genome
- Riboflavin biosynthesis, plants and bacteria, GTP => riboflavin/FMN/FAD (M00125)
- Adenine ribonucleotide biosynthesis, IMP => ADP,ATP (M00049)
- Pyrimidine ribonucleotide biosynthesis, UMP => UDP/UTP,CDP/CTP (M00052)
- NAD biosynthesis, aspartate => quinolinate => NAD (M00115)
- Coenzyme A biosynthesis, pantothenate => CoA (M00120)
- Lipoic acid biosynthesis, plants and bacteria, octanoyl-ACP => dihydrolipoyl-E2/H (M00881)
- Pyridoxal phosphate biosynthesis, R5P + glyceraldehyde-3P + glutamine => pyridoxal-P (M00916)
